AGORA2 Staphylococcus aureus O46: Galactose metabolism
Organism: Staphylococcus aureus O46
9 reactions and 6 genes.

reaction | equation | compartment | EC | gene rule | PMID
6PGALSZ: 6-phospho-beta-galactosidase | H2O + Lactose 6-phosphate <-> 6-Phospho-D-galactose + D-glucose | cytosol | 3.2.1.85 | - | -
6PGALSZ2i: 6-phospho-beta-galactosidase | H2O + Lactose 6-phosphate <-> 6-Phospho-D-galactose + beta D-glucose | cytosol | 3.2.1.85 | SAO46_RS11510 | -
GAL6PI: galactose-6-phosphate isomerase | 6-Phospho-D-galactose <-> D-Tagatose 6-phosphate | cytosol | 5.3.1.26 | - | -
GLTPD: Galactitol-1-phosphate dehydrogenase | Galactitol 1-phosphate + NAD+ <-> H+ + NADH + D-Tagatose 6-phosphate | cytosol | 1.1.1.251 | SAO46_RS01030 | -
GALK: Galactokinase | ATP + D-Galactose -> ADP + D-galactopyranose 1-phosphate + H+ | cytosol | 2.7.1.6 | - | -
UGLT: UDPglucose-Hexose-1-Phosphate Uridylyltransferase | D-galactopyranose 1-phosphate + UDPglucose <-> D-Glucose 1-phosphate + UDP-D-galactose(2-) | cytosol | 2.7.7.12 | - | -
GALU: UTP-Glucose-1-Phosphate Uridylyltransferase | D-Glucose 1-phosphate + H+ + UTP <-> Diphosphate + UDPglucose | cytosol | 2.7.7.9 | SAO46_RS13145 | -
UDPG4E: UDPglucose 4-Epimerase | UDPglucose <-> UDP-D-galactose(2-) | cytosol | 5.1.3.2 | SAO46_RS00440 or SAO46_RS00615 | -
TGBPA: Tagatose-bisphosphate aldolase | D-Tagatose 1,6-biphosphate <-> Dihydroxyacetone phosphate + Glyceraldehyde 3-phosphate | cytosol | 4.1.2.40 | SAO46_RS11525 | -

Genes: SAO46_RS11510, SAO46_RS13145, SAO46_RS01030, SAO46_RS11525, SAO46_RS00440, SAO46_RS00615